Biomass and maintenance functions in Nitrosomonas europaea
Subsystem of iGC535_Phenol (abzuniga22/gem3), a genome-scale metabolic model of Nitrosomonas europaea. It holds 3 reactions and 16 genes.

reaction | equation | compartment | EC | gene rule | PMID
Clostridium ljungdahlii biomass objective function (iAF1xxx) - WT - with 46.666 GAM estimate | 0.000202349 10-Formyltetrahydrofolate [cytosol] + 0.000202349 5-Methyltetrahydrofolate [cytosol] + 0.000253163 Acetyl-CoA [cytosol] + 0.000202349 Adenosylcobalamin [cytosol] + 0.381044 L-Alanine [cytosol] + 0.000202349 S-Adenosyl-L-methionine [cytosol] + 0.264721 L-Arginine [cytosol] + 0.148704 L-Asparagine [cytosol] + 0.218987 L-Aspartate [cytosol] + 46.7141 ATP [cytosol] + 1.81479e-06 Biotin [cytosol] + 0.00462589 Calcium [cytosol] + 0.000202349 Chorismate [cytosol] + 0.00462589 Chloride [cytosol] + 0.00242183 Cardiolipin (tetratetradecanoyl, n-C14:0) [cytosol] + 0.00731087 Cardiolipin (tetrahexadecanoyl, n-C16:0) [cytosol] + 0.0107054 Cardiolipin (tetrahexadec-9-enoyl, n-C16:1) [cytosol] + 0.000427382 Cardiolipin (tetraoctadec-11-enoyl, n-C18:1) [cytosol] + 0.000151535 CoA [cytosol] + 2.26848e-05 Co2+ [cytosol] + 0.0367349 CTP [cytosol] + 0.000629731 Copper [cytosol] + 0.0419466 L-Cysteine [cytosol] + 0.026466 DATP [cytosol] + 0.0118905 DCTP [cytosol] + 0.0118905 DGTP [cytosol] + 0.026466 DTTP [cytosol] + 0.000202349 FAD [cytosol] + 0.012542 Fe2+ [cytosol] + 0.177327 L-Glutamine [cytosol] + 0.246431 L-Glutamate [cytosol] + 0.29781 Glycine [cytosol] + 0.0591848 GTP [cytosol] + 42.656 H2O [cytosol] + 0.103064 L-Histidine [cytosol] + 0.263968 L-Isoleucine [cytosol] + 0.173475 Potassium [cytosol] + 0.438552 L-Leucine [cytosol] + 0.16992 L-Lysine [cytosol] + 2.81292e-05 Malonyl CoA [cytosol] + 0.100594 L-Methionine [cytosol] + 0.00770922 Magnesium [cytosol] + 0.000202349 5,10-Methylenetetrahydrofolate [cytosol] + 0.000614306 Manganese [cytosol] + 6.35176e-06 Molybdate [cytosol] + 0.00162151 NAD+ [cytosol] + 4.08327e-05 NADH [cytosol] + 0.000101628 NADP+ [cytosol] + 0.000303977 NADPH [cytosol] + 0.0115647 Ammonium [cytosol] + 0.0363366 Phosphatidylethanolamine (ditetradecanoyl, n-C14:0) [cytosol] + 0.109669 Phosphatidylethanolamine (dihexadecanoyl, n-C16:0) [cytosol] + 0.16059 Phosphatidylethanolamine (dihexadec-9enoyl, n-C16:1) [cytosol] + 0.00641527 Phosphatidylethanolamine (dioctadec-11-enoyl, n-C18:1) [cytosol] + 0.00872005 Phosphatidylglycerol (ditetradecanoyl, n-C14:0) [cytosol] + 0.026319 Phosphatidylglycerol (dihexadecanoyl, n-C16:0) [cytosol] + 0.0385406 Phosphatidylglycerol (dihexadec-9-enoyl, n-C16:1) [cytosol] + 0.00153894 Phosphatidylglycerol (dioctadec-11-enoyl, n-C18:1) [cytosol] + 0.161805 L-Phenylalanine [cytosol] + 0.190096 L-Proline [cytosol] + 0.000202349 Pyridoxal 5'-phosphate [cytosol] + 0.000202349 Riboflavin [cytosol] + 0.251259 L-Serine [cytosol] + 0.00385461 Sulfate [cytosol] + 0.0140038 Glycerol teichoic acid (n=25), unlinked, D-ala (specific CL) [cytosol] + 0.000202349 5,6,7,8-Tetrahydrofolate [cytosol] + 0.000202349 Thiamine diphosphate [cytosol] + 0.226998 L-Threonine [cytosol] + 0.0560822 L-Tryptophan [cytosol] + 0.117348 L-Tyrosine [cytosol] + 4.99067e-05 Undecaprenyl diphosphate [cytosol] + 0.0396513 UTP [cytosol] + 0.276297 L-Valine [cytosol] + 0.000302162 Zinc [cytosol] + 0.00585904 Two linked disacharide tetrapeptide murein units (uncrosslinked, middle of chain) [exit] + 0.00593254 Two disacharide linked murein units, tetrapeptide corsslinked tetrapeptide (A2pm->D-ala) (middle of chain) [exit] + 0.000732267 Three disacharide linked murein units (tetrapeptide crosslinked tetrapeptide (A2pm->D-ala) & tetrapeptide corsslinked tetrapeptide (A2pm->D-ala)) (middle of chain) [exit] => 46.666 ADP [cytosol] + 46.666 H+ [cytosol] + 46.6618 Phosphate [cytosol] + 0.286968 Diphosphate [cytosol] | several | - | - | -
ATP maintenance requirement | ATP + H2O => ADP + H+ + Phosphate | cytosol | 3.6.1.15, 3.6.1.3, 3.6.1.5 | - | -
Nucleoside-triphosphatase (ATP) | ATP + H2O => ADP + H+ + Phosphate | cytosol | 3.6.1.15, 3.6.1.3, 3.6.1.5 | ((ALW85_RS01010) and (ALW85_RS01100) and (ALW85_RS01105) and (ALW85_RS07705) and (ALW85_RS09640)) or (ALW85_RS05315) or (ALW85_RS06320) or (ALW85_RS03035) or ((ALW85_RS01040) and (ALW85_RS01045) and (ALW85_RS01050) and (ALW85_RS01055) and (ALW85_RS01060) and (ALW85_RS01065) and (ALW85_RS01070) and (ALW85_RS01075)) | -